One subsystem of iteration3_140601_iDM2014 (dmccloskey/SBaaS), a genome-scale metabolic model of Escherichia coli str. K-12 substr. MG1655: 11 reactions and 10 genes.

1. Glycolaldehyde dehydrogenase, EC 1.2.1.21
   Glycolaldehyde + H2O + NAD+ -> NADH + Glycolate + 2 H+  (cytoplasm)
   Genes: aldA

2. Aminomethyltransferase, EC 2.1.2.10
   5-Formyltetrahydrofolate + H+ -> 5,10-Methenyltetrahydrofolate + H2O  (cytoplasm)
   Genes: fau

3. methenyltetrahydrofolate cyclohydrolase, EC 1.5.1.15, 3.5.4.9
   H2O + 5,10-Methenyltetrahydrofolate -> 10-Formyltetrahydrofolate + H+  (cytoplasm)
   Genes: folD

4. formyltetrahydrofolate deformylase, EC 3.5.1.10
   10-Formyltetrahydrofolate + H2O -> 5,6,7,8-Tetrahydrofolate + Formate + H+  (cytoplasm)
   Genes: purU

5. formate-tetrahydrofolate ligase, EC 6.3.4.3
   5,6,7,8-Tetrahydrofolate + Formate + ATP -> Phosphate + 10-Formyltetrahydrofolate + ADP  (cytoplasm)

6. MTHFC_reverse
   10-Formyltetrahydrofolate + H+ -> 5,10-Methenyltetrahydrofolate + H2O  (cytoplasm)
   Genes: folD

7. Tetrahydrofolate aminomethyltransferase, EC 2.1.2.10
   5,10-Methenyltetrahydrofolate + H2O -> 5-Formyltetrahydrofolate + H+  (cytoplasm)
   Genes: glyA

8. MTHFD_reverse
   5,10-Methenyltetrahydrofolate + NADPH -> NADP+ + 5,10-Methylenetetrahydrofolate  (cytoplasm)
   Genes: folD

9. methylenetetrahydrofolate dehydrogenase (NADP), EC 1.5.1.5
   NADP+ + 5,10-Methylenetetrahydrofolate -> 5,10-Methenyltetrahydrofolate + NADPH  (cytoplasm)
   Genes: folD

10. 5,10-methylenetetrahydrofolate reductase (NADH), EC 1.5.1.20
   NADH + 5,10-Methylenetetrahydrofolate + 2 H+ -> 5-Methyltetrahydrofolate + NAD+  (cytoplasm)
   Genes: metF

11. Glycine Cleavage System, EC 1.4.4.2, 1.8.1.4, 2.1.2.10
   5,6,7,8-Tetrahydrofolate + Glycine + NAD+ -> CO2 + 5,10-Methylenetetrahydrofolate + NADH + Ammonium  (cytoplasm)
   Genes: gcvH and gcvP and gcvT and lpd

Genes: fau, purU, aldA, gcvH, gcvP, gcvT, lpd, folD, metF, glyA

Subsystem: Folate Metabolism